One subsystem of AGORA 1.03 Staphylococcus sciuri subsp. sciuri Z8, a genome-scale metabolic model of Staphylococcus sciuri subsp. sciuri Z8: 11 reactions and 9 genes.

1. DCMP Deaminase, EC 3.5.4.12
   dCMP + H2O + H+ <-> dUMP + Ammonium  (cytosol)
   Genes: g.244081.CDS.544

2. dCTP aminohydrolase (dUMP-forming)
   dCTP + 2 H2O -> dUMP + Ammonium + Diphosphate  (cytosol)
   Genes: g.244081.CDS.68

3. Deoxycytidine Deaminase, EC 3.5.4.5
   Deoxycytidine + H2O + H+ -> Deoxyuridine + Ammonium  (cytosol)
   Genes: g.244081.CDS.68 or g.244081.CDS.1505

4. Dihydropyrimidinase (5, 6-Dihydrouracil), EC 3.5.2.2
   5,6-dihydrouracil + H2O -> N-carbamoyl-beta-alaninate + H+  (cytosol)
   Genes: g.244081.CDS.1218

5. DUTP Diphosphatase, EC 3.6.1.-, 3.6.1.23, 3.6.1.9
   dUTP + H2O -> dUMP + H+ + Diphosphate  (cytosol)
   Genes: g.244081.CDS.160 or g.244081.CDS.2396

6. 5, 6-Dihydrouracil:NAD+ Oxidoreductase
   5,6-dihydrouracil + NAD+ -> H+ + NADH + uracil  (cytosol)
   Genes: g.244081.CDS.1351

7. Pyrimidine-Nucleoside Phosphorylase (Uracil), EC 2.4.2.2, 2.4.2.3
   phosphate + Uridine <-> alpha-D-Ribose 1-phosphate + uracil  (cytosol)
   Genes: g.244081.CDS.2262 or g.244081.CDS.1231

8. pyrimidine nucleoside phosphorylase cytosine
   cytosine + alpha-D-Ribose 1-phosphate <-> Cytidine + phosphate  (cytosol)
   Genes: g.244081.CDS.2262

9. Cytidine Deaminase, EC 3.5.4.5
   Cytidine + H2O + H+ -> Ammonium + Uridine  (cytosol)
   Genes: g.244081.CDS.68 or g.244081.CDS.1505

10. 5, 6-Dihydrothymine:NAD+ Oxidoreductase, EC 1.3.1.1
   H+ + NADH + Thymine -> 5,6-dihydrothymine + NAD+  (cytosol)
   Genes: g.244081.CDS.1351

11. Dihydropyrimidinase (Dihydrothymine), EC 3.5.2.2
   5,6-dihydrothymine + H2O -> 3-Ureidoisobutyrate + H+  (cytosol)
   Genes: g.244081.CDS.1218

Subsystem: Pyrimidine catabolism